A KEGG organism pathway
Organism: Anopheles nili (Eukaryotes > Animals > Insects > Diptera)
Projected from a reference pathway through KEGG orthologs, so not all of it need apply to this organism.
Only part of this genome's gene assignments is listed here. (part 2 of 2)

[Further reactions]
- L-Ornithine <=> Putrescine. L-Ornithine <=> Putrescine + CO2 (R00670, EC 4.1.1.17). Catalysed by ornithine decarboxylase: 128720809, 128722007.
- sn-Glycerol 3-phosphate <=> Glycerone phosphate. sn-Glycerol 3-phosphate + NAD+ <=> Glycerone phosphate + NADH + H+ (R00842, EC 1.1.1.8). Catalysed by glycerol-3-phosphate dehydrogenase (NAD+): Gpdh1 (128725098).
- sn-Glycerol 3-phosphate <=> Glycerone phosphate. sn-Glycerol 3-phosphate + FAD <=> Glycerone phosphate + FADH2 (R00848, EC 1.1.5.3). Catalysed by glycerol-3-phosphate dehydrogenase: Gpo1 (128720655).
- sn-Glycerol 3-phosphate <=> 1-Acyl-sn-glycerol 3-phosphate. sn-Glycerol 3-phosphate + Acyl-CoA <=> 1-Acyl-sn-glycerol 3-phosphate + CoA (R00851, EC 2.3.1.15). Catalysed by glycerol-3-phosphate O-acyltransferase 1/2: mino (128721576).
- 3,4-Dihydroxy-5-polyprenylbenzoate <=> 3-Methoxy-4-hydroxy-5-polyprenylbenzoate. 3,4-Dihydroxy-5-polyprenylbenzoate + S-Adenosyl-L-methionine <=> 3-Methoxy-4-hydroxy-5-polyprenylbenzoate + S-Adenosyl-L-homocysteine (R08771, EC 2.1.1.114). Catalysed by polyprenyldihydroxybenzoate methyltransferase / 3-demethylubiquinol 3-O-methyltransferase: 128731773.
- 2-Polyprenyl-3-methyl-5-hydroxy-6-methoxy-1,4-benzoquinone <=> Ubiquinone. 2-Polyprenyl-3-methyl-5-hydroxy-6-methoxy-1,4-benzoquinone + S-Adenosyl-L-methionine <=> Ubiquinone + S-Adenosyl-L-homocysteine (R08781, EC 2.1.1.64). Catalysed by polyprenyldihydroxybenzoate methyltransferase / 3-demethylubiquinol 3-O-methyltransferase: 128731773.
- 2-Polyprenyl-3-methyl-6-methoxy-1,4-benzoquinone <=> 2-Polyprenyl-3-methyl-5-hydroxy-6-methoxy-1,4-benzoquinone. 2-Polyprenyl-3-methyl-6-methoxy-1,4-benzoquinone + NADH + Oxygen <=> 2-Polyprenyl-3-methyl-5-hydroxy-6-methoxy-1,4-benzoquinone + NAD+ + H2O (R13408, EC 1.14.13.253). Catalysed by 3-demethoxyubiquinone 3-hydroxylase (NADH): Coq7 (128729247).
- D-Fructose 6-phosphate <=> D-Fructose 1,6-bisphosphate. ATP + D-Fructose 6-phosphate <=> ADP + D-Fructose 1,6-bisphosphate (R00756, EC 2.7.1.11). Catalysed by 6-phosphofructokinase 1: Pfk (128726553).
- D-Fructose 1,6-bisphosphate <=> Glycerone phosphate + D-Glyceraldehyde 3-phosphate (R01068, EC 4.1.2.13). Catalysed by fructose-bisphosphate aldolase, class I: Ald1 (128720727).
- D-Glyceraldehyde 3-phosphate <=> Glycerone phosphate (R01015, EC 5.3.1.1). Catalysed by triosephosphate isomerase (TIM): Tpi (128721526).
- D-Glyceraldehyde 3-phosphate <=> 3-Phospho-D-glyceroyl phosphate. D-Glyceraldehyde 3-phosphate + Orthophosphate + NAD+ <=> 3-Phospho-D-glyceroyl phosphate + NADH + H+ (R01061, EC 1.2.1.12). Catalysed by glyceraldehyde 3-phosphate dehydrogenase (phosphorylating): 128722847.
- D-Glyceraldehyde 3-phosphate + D-Fructose 6-phosphate <=> D-Erythrose 4-phosphate + D-Xylulose 5-phosphate. D-Fructose 6-phosphate + D-Glyceraldehyde 3-phosphate <=> D-Erythrose 4-phosphate + D-Xylulose 5-phosphate (R01067, EC 2.2.1.1). Catalysed by transketolase: 128721658.
- D-Glyceraldehyde 3-phosphate + Sedoheptulose 7-phosphate <=> D-Xylulose 5-phosphate + D-Ribose 5-phosphate. Sedoheptulose 7-phosphate + D-Glyceraldehyde 3-phosphate <=> D-Ribose 5-phosphate + D-Xylulose 5-phosphate (R01641, EC 2.2.1.1). Catalysed by transketolase: 128721658.
- D-Ribose 5-phosphate <=> 5-Phospho-alpha-D-ribose 1-diphosphate. ATP + D-Ribose 5-phosphate <=> AMP + 5-Phospho-alpha-D-ribose 1-diphosphate (R01049, EC 2.7.6.1). Catalysed by ribose-phosphate pyrophosphokinase: Prps (128725466).
- D-Glyceraldehyde 3-phosphate + Sedoheptulose 7-phosphate <=> D-Erythrose 4-phosphate + D-Fructose 6-phosphate. Sedoheptulose 7-phosphate + D-Glyceraldehyde 3-phosphate <=> D-Erythrose 4-phosphate + D-Fructose 6-phosphate (R08575, EC 2.2.1.2). Catalysed by transaldolase: Taldo (128722096).
- 2-Oxoadipate <=> Glutaryl-CoA. 2-Oxoadipate + CoA + NAD+ <=> Glutaryl-CoA + CO2 + NADH + H+ (R01933, EC 1.2.1.-). Catalysed by dihydrolipoyl dehydrogenase: 128720241; 2-oxoglutarate dehydrogenase E2 component (dihydrolipoamide succinyltransferase): 128721160.
- Glutaryl-CoA <=> Crotonoyl-CoA. Glutaryl-CoA + Electron-transferring flavoprotein <=> Crotonoyl-CoA + Reduced electron-transferring flavoprotein + CO2 (R02488, EC 1.3.8.6). Catalysed by glutaryl-CoA dehydrogenase: 128723259.
- L-2-Aminoadipate 6-semialdehyde <=> N6-(L-1,3-Dicarboxypropyl)-L-lysine. N6-(L-1,3-Dicarboxypropyl)-L-lysine + NAD+ + H2O <=> L-Glutamate + L-2-Aminoadipate 6-semialdehyde + NADH + H+ (R02313, EC 1.5.1.9). Catalysed by alpha-aminoadipic semialdehyde synthase: LKRSDH (128722957).
- N6-(L-1,3-Dicarboxypropyl)-L-lysine <=> L-Lysine. N6-(L-1,3-Dicarboxypropyl)-L-lysine + NADP+ + H2O <=> L-Lysine + 2-Oxoglutarate + NADPH + H+ (R00716, EC 1.5.1.8). Catalysed by alpha-aminoadipic semialdehyde synthase: LKRSDH.
- L-2-Aminoadipate <=> L-2-Aminoadipate 6-semialdehyde. L-2-Aminoadipate 6-semialdehyde + NAD+ + H2O <=> L-2-Aminoadipate + NADH + H+ (R03102, EC 1.2.1.31). Catalysed by aldehyde dehydrogenase family 7 member A1: Aldh7A1.
- L-2-Aminoadipate <=> L-2-Aminoadipate 6-semialdehyde. L-2-Aminoadipate 6-semialdehyde + NADP+ + H2O <=> L-2-Aminoadipate + NADPH + H+ (R03103, EC 1.2.1.31). Catalysed by aldehyde dehydrogenase family 7 member A1: Aldh7A1.
- S-Adenosyl-L-methionine <=> S-Adenosylmethioninamine. S-Adenosyl-L-methionine + H+ <=> S-Adenosylmethioninamine + CO2 (R00178, EC 4.1.1.50). Catalysed by S-adenosylmethionine decarboxylase: SamDC (128727468).
- L-Arginine <=> Urea + L-Ornithine. L-Arginine + H2O <=> L-Ornithine + Urea (R00551, EC 3.5.3.1). Catalysed by arginase: arg (128722805).
- L-Arginine <=> L-Citrulline. 2 L-Arginine + 4 Oxygen + 3 NADPH + 3 H+ <=> 2 Nitric oxide + 2 L-Citrulline + 3 NADP+ + 4 H2O (R00557, EC 1.14.13.39). Catalysed by nitric-oxide synthase, brain: Nos (128725918).
- Isocitrate <=> 2-Oxoglutarate. Isocitrate + NAD+ <=> 2-Oxoglutarate + CO2 + NADH + H+ (R00709, EC 1.1.1.41). Catalysed by isocitrate dehydrogenase (NAD+): Idh3a (128721274).
- (S)-Malate <=> Fumarate. (S)-Malate <=> Fumarate + H2O (R01082, EC 4.2.1.2). Catalysed by fumarate hydratase, class II: 128730221.
- D-Glucose 1-phosphate <=> alpha-D-Glucose 6-phosphate (R00959, EC 5.4.2.2). Catalysed by phosphoglucomutase: Pgm1 (128727538).
- alpha-D-Glucose 6-phosphate <=> beta-D-Glucose 6-phosphate (R02739, EC 5.3.1.9). Catalysed by glucose-6-phosphate isomerase: Pgi (128720022).
- beta-D-Glucose 6-phosphate <=> D-Glucono-1,5-lactone 6-phosphate. beta-D-Glucose 6-phosphate + NADP+ <=> D-Glucono-1,5-lactone 6-phosphate + NADPH + H+ (R02736, EC 1.1.1.363, 1.1.1.49). Catalysed by glucose-6-phosphate 1-dehydrogenase: Zw (128721369).
- 6-Phospho-D-gluconate <=> D-Ribulose 5-phosphate. 6-Phospho-D-gluconate + NADP+ <=> D-Ribulose 5-phosphate + CO2 + NADPH + H+ (R01528, EC 1.1.1.44). Catalysed by 6-phosphogluconate dehydrogenase: Pgd (128730437).
- 6-Phospho-D-gluconate <=> D-Ribulose 5-phosphate. 6-Phospho-D-gluconate + NAD+ <=> D-Ribulose 5-phosphate + CO2 + NADH + H+ (R10221, EC 1.1.1.343). Catalysed by 6-phosphogluconate dehydrogenase: Pgd.
- beta-D-Glucose 6-phosphate <=> D-Glucono-1,5-lactone 6-phosphate. beta-D-Glucose 6-phosphate + NAD+ <=> D-Glucono-1,5-lactone 6-phosphate + NADH + H+ (R10907, EC 1.1.1.363). Catalysed by glucose-6-phosphate 1-dehydrogenase: Zw.
- alpha-D-Glucose 6-phosphate <=> beta-D-Fructose 6-phosphate (R02740, EC 5.3.1.9). Catalysed by glucose-6-phosphate isomerase: Pgi.
- alpha-D-Glucose 6-phosphate <=> D-Fructose 6-phosphate (R13199, EC 5.3.1.9). Catalysed by glucose-6-phosphate isomerase: Pgi.
- D-Glucose 1-phosphate <=> D-Glucose 6-phosphate (R08639, EC 5.4.2.2). Catalysed by phosphoglucomutase: Pgm1.
- D-Glucose 6-phosphate <=> D-Glucose. ATP + D-Glucose <=> ADP + D-Glucose 6-phosphate (R00299, EC 2.7.1.1). Catalysed by hexokinase: Hex-A (128720651).
- D-Glucono-1,5-lactone <=> D-Gluconic acid. D-Glucono-1,5-lactone + H2O <=> D-Gluconic acid (R01519, EC 3.1.1.17). Catalysed by gluconolactonase: 128721177.
- D-Glucose 6-phosphate <=> D-Glucose. D-Glucose 6-phosphate + H2O <=> D-Glucose + Orthophosphate (R00303, EC 3.1.3.9). Catalysed by glucose-6-phosphatase: G6P (128726069).
- D-Glucose 6-phosphate <=> D-Fructose 6-phosphate (R00771, EC 5.3.1.9). Catalysed by glucose-6-phosphate isomerase: Pgi.
- D-Glucose 6-phosphate <=> 1D-myo-Inositol 3-phosphate (R07324, EC 5.5.1.4). Catalysed by myo-inositol-1-phosphate synthase: Inos (128730449).
- 1D-myo-Inositol 3-phosphate <=> myo-Inositol. 1D-myo-Inositol 3-phosphate + H2O <=> myo-Inositol + Orthophosphate (R01187, EC 3.1.3.25). Catalysed by myo-inositol-1(or 4)-monophosphatase: 128725634.
- Starch <=> D-Glucose 1-phosphate. Starch + Orthophosphate <=> Amylose + D-Glucose 1-phosphate (R02111, EC 2.4.1.1). Catalysed by glycogen phosphorylase: 128726489; glycogen debranching enzyme: 128721974.
- Starch <=> Maltose + Dextrin. Starch <=> Dextrin + Maltose (R02112, EC 3.2.1.1). Catalysed by alpha-amylase: 128730208, 128730716.
- Maltodextrin <=> Maltose. Maltodextrin + H2O <=> Maltose (R11262, EC 3.2.1.1). Catalysed by alpha-amylase: 128730208, 128730716.
- alpha,alpha-Trehalose <=> D-Glucose. alpha,alpha-Trehalose + H2O <=> 2 D-Glucose (R00010, EC 3.2.1.28). Catalysed by alpha,alpha-trehalase: 128731452.
- Succinate <=> Succinyl-CoA. GTP + Succinate + CoA <=> GDP + Orthophosphate + Succinyl-CoA (R00432, EC 6.2.1.4). Catalysed by succinyl-CoA synthetase alpha subunit: Scsalpha1 (128721907); succinyl-CoA synthetase beta subunit: ScsbetaA (128725640).
- Succinate <=> Succinyl-CoA. ITP + Succinate + CoA <=> IDP + Orthophosphate + Succinyl-CoA (R00727, EC 6.2.1.4). Catalysed by succinyl-CoA synthetase alpha subunit: Scsalpha1; succinyl-CoA synthetase beta subunit: ScsbetaA.
- Succinate <=> Fumarate. Quinone + Succinate <=> Hydroquinone + Fumarate (R02164, EC 1.3.5.1). Catalysed by succinate dehydrogenase (ubiquinone) iron-sulfur subunit: SdhB (128727386); succinate dehydrogenase (ubiquinone) cytochrome b560 subunit: 128721739; succinate dehydrogenase (ubiquinone) membrane anchor subunit: SdhD (128728257).
- L-Threonine <=> Glycine. L-Threonine <=> Glycine + Acetaldehyde (R00751, EC 4.1.2.48). Catalysed by threonine aldolase: 128721199.
- L-Threonine <=> 2-Oxobutanoate. L-Threonine <=> 2-Oxobutanoate + Ammonia (R00996, EC 4.3.1.19). Catalysed by threonine dehydratase: 128730313.
- Aminofructose 6-phosphate <=> Iminoerythrose 4-phosphate. Aminofructose 6-phosphate + D-Ribose 5-phosphate <=> Iminoerythrose 4-phosphate + Sedoheptulose 7-phosphate (R06590, EC 2.2.1.1). Catalysed by transketolase: 128721658.
- AMP <=> ADP. ATP + AMP <=> 2 ADP (R00127, EC 2.7.4.3). Catalysed by adenylate kinase: Ak6 (128729092).
- IMP <=> 1-(5'-Phosphoribosyl)-5-formamido-4-imidazolecarboxamide. IMP + H2O <=> 1-(5'-Phosphoribosyl)-5-formamido-4-imidazolecarboxamide (R01127, EC 3.5.4.10). Catalysed by phosphoribosylaminoimidazolecarboxamide formyltransferase / IMP cyclohydrolase: 128730764.
- AMP <=> ADP. Nucleoside triphosphate + AMP <=> NDP + ADP (R00333, EC 2.7.4.10). Catalysed by nucleoside-triphosphate--adenylate kinase: Ak3 (128726084).
- N-Acetylornithine <=> L-Ornithine. N-Acetylornithine + H2O <=> Acetate + L-Ornithine (R00669, EC 3.5.1.14). Catalysed by aminoacylase: 128729255.
- (S)-Lactate <=> Pyruvate. (S)-Lactate + NAD+ <=> Pyruvate + NADH + H+ (R00703, EC 1.1.1.27). Catalysed by L-lactate dehydrogenase: 128727385.
- Ethanol <=> Acetaldehyde. Ethanol + NAD+ <=> Acetaldehyde + NADH + H+ (R00754, EC 1.1.1.1). Catalysed by S-(hydroxymethyl)glutathione dehydrogenase / alcohol dehydrogenase: Fdh (128721446).
- 5-Phosphoribosylamine <=> 5-Phospho-alpha-D-ribose 1-diphosphate. 5-Phosphoribosylamine + Diphosphate + L-Glutamate <=> L-Glutamine + 5-Phospho-alpha-D-ribose 1-diphosphate + H2O (R01072, EC 2.4.2.14). Catalysed by amidophosphoribosyltransferase: 128728616.
- L-Leucine <=> 4-Methyl-2-oxopentanoate. L-Leucine + 2-Oxoglutarate <=> 4-Methyl-2-oxopentanoate + L-Glutamate (R01090, EC 2.6.1.42). Catalysed by branched-chain amino acid aminotransferase: Bcat.
- Butanoyl-CoA <=> Crotonoyl-CoA. Butanoyl-CoA + FAD <=> FADH2 + Crotonoyl-CoA (R01175, EC 1.3.8.7). Catalysed by acyl-CoA dehydrogenase: Mcad (128723049); short-chain 2-methylacyl-CoA dehydrogenase: 128727491.
- alpha-D-Glucose <=> beta-D-Glucose (R01602, EC 5.1.3.3). Catalysed by aldose 1-epimerase: 128721299.
- beta-D-Glucose <=> beta-D-Glucose 6-phosphate. ATP + beta-D-Glucose <=> ADP + beta-D-Glucose 6-phosphate (R01600, EC 2.7.1.1). Catalysed by hexokinase: Hex-A.
- beta-D-Glucose <=> beta-D-Glucose 6-phosphate. beta-D-Glucose + ADP <=> beta-D-Glucose 6-phosphate + AMP (R09086, EC 2.7.1.147). Catalysed by ADP-dependent glucokinase: 128726413.
- alpha-D-Glucose <=> alpha-D-Glucose 6-phosphate. ATP + alpha-D-Glucose <=> ADP + alpha-D-Glucose 6-phosphate (R01786, EC 2.7.1.1). Catalysed by hexokinase: Hex-A.
- (S)-3-Hydroxybutanoyl-CoA <=> Acetoacetyl-CoA. (S)-3-Hydroxybutanoyl-CoA + NAD+ <=> Acetoacetyl-CoA + NADH + H+ (R01975, EC 1.1.1.35). Catalysed by 3-hydroxyacyl-CoA dehydrogenase: 128730436.
- 2-Hexaprenyl-3-methyl-5-hydroxy-6-methoxy-1,4-benzoquinone <=> Ubiquinone-6. 2-Hexaprenyl-3-methyl-5-hydroxy-6-methoxy-1,4-benzoquinone + S-Adenosyl-L-methionine <=> Ubiquinone-6 + S-Adenosyl-L-homocysteine (R02175, EC 2.1.1.64). Catalysed by polyprenyldihydroxybenzoate methyltransferase / 3-demethylubiquinol 3-O-methyltransferase: 128731773.
- (S)-3-Hydroxybutanoyl-CoA <=> Crotonoyl-CoA. (S)-3-Hydroxybutanoyl-CoA <=> Crotonoyl-CoA + H2O (R03026, EC 4.2.1.17). Catalysed by enoyl-CoA hydratase: Echs1 (128730538); enoyl-CoA hydratase / long-chain 3-hydroxyacyl-CoA dehydrogenase: Mtpalpha (128722657).
- (S)-2-Methylbutanoyl-CoA <=> 2-Methylbut-2-enoyl-CoA. (S)-2-Methylbutanoyl-CoA + Acceptor <=> 2-Methylbut-2-enoyl-CoA + Reduced acceptor (R03172, EC 1.3.8.5, 1.3.8.7). Catalysed by acyl-CoA dehydrogenase: Mcad; short-chain 2-methylacyl-CoA dehydrogenase: 128727491.
- 5-Phosphoribosylamine <=> 5'-Phosphoribosylglycinamide. ATP + 5-Phosphoribosylamine + Glycine <=> ADP + Orthophosphate + 5'-Phosphoribosylglycinamide (R04144, EC 6.3.4.13). Catalysed by phosphoribosylamine--glycine ligase / phosphoribosylglycinamide formyltransferase / phosphoribosylformylglycinamidine cyclo-ligase: Gart (128722450).
- 5'-Phosphoribosylglycinamide <=> 5'-Phosphoribosyl-N-formylglycinamide. 10-Formyltetrahydrofolate + 5'-Phosphoribosylglycinamide <=> Tetrahydrofolate + 5'-Phosphoribosyl-N-formylglycinamide (R04325, EC 2.1.2.2). Catalysed by phosphoribosylamine--glycine ligase / phosphoribosylglycinamide formyltransferase / phosphoribosylformylglycinamidine cyclo-ligase: Gart.
- 5'-Phosphoribosyl-N-formylglycinamide <=> 2-(Formamido)-N1-(5'-phosphoribosyl)acetamidine. ATP + 5'-Phosphoribosyl-N-formylglycinamide + L-Glutamine + H2O <=> ADP + Orthophosphate + 2-(Formamido)-N1-(5'-phosphoribosyl)acetamidine + L-Glutamate (R04463, EC 6.3.5.3). Catalysed by phosphoribosylformylglycinamidine synthase: Pfas (128721417).
- 2-(Formamido)-N1-(5'-phosphoribosyl)acetamidine <=> Aminoimidazole ribotide. ATP + 2-(Formamido)-N1-(5'-phosphoribosyl)acetamidine <=> ADP + Orthophosphate + Aminoimidazole ribotide (R04208, EC 6.3.3.1). Catalysed by phosphoribosylamine--glycine ligase / phosphoribosylglycinamide formyltransferase / phosphoribosylformylglycinamidine cyclo-ligase: Gart.
- 1-(5-Phospho-D-ribosyl)-5-amino-4-imidazolecarboxylate <=> Aminoimidazole ribotide. 1-(5-Phospho-D-ribosyl)-5-amino-4-imidazolecarboxylate <=> Aminoimidazole ribotide + CO2 (R04209, EC 4.1.1.21). Catalysed by phosphoribosylaminoimidazole carboxylase / phosphoribosylaminoimidazole-succinocarboxamide synthase: Paics (128728278).
- 1-(5-Phospho-D-ribosyl)-5-amino-4-imidazolecarboxylate <=> 1-(5'-Phosphoribosyl)-5-amino-4-(N-succinocarboxamide)-imidazole. ATP + 1-(5-Phospho-D-ribosyl)-5-amino-4-imidazolecarboxylate + L-Aspartate <=> ADP + Orthophosphate + 1-(5'-Phosphoribosyl)-5-amino-4-(N-succinocarboxamide)-imidazole (R04591, EC 6.3.2.6). Catalysed by phosphoribosylaminoimidazole carboxylase / phosphoribosylaminoimidazole-succinocarboxamide synthase: Paics.
- 1-(5'-Phosphoribosyl)-5-amino-4-(N-succinocarboxamide)-imidazole <=> 1-(5'-Phosphoribosyl)-5-amino-4-imidazolecarboxamide. 1-(5'-Phosphoribosyl)-5-amino-4-(N-succinocarboxamide)-imidazole <=> Fumarate + 1-(5'-Phosphoribosyl)-5-amino-4-imidazolecarboxamide (R04559, EC 4.3.2.2). Catalysed by adenylosuccinate lyase: Adsl (128731227).
- 1-(5'-Phosphoribosyl)-5-amino-4-imidazolecarboxamide <=> 1-(5'-Phosphoribosyl)-5-formamido-4-imidazolecarboxamide. 10-Formyltetrahydrofolate + 1-(5'-Phosphoribosyl)-5-amino-4-imidazolecarboxamide <=> Tetrahydrofolate + 1-(5'-Phosphoribosyl)-5-formamido-4-imidazolecarboxamide (R04560, EC 2.1.2.3). Catalysed by phosphoribosylaminoimidazolecarboxamide formyltransferase / IMP cyclohydrolase: 128730764.
- (2S,3S)-3-Hydroxy-2-methylbutanoyl-CoA <=> 2-Methylacetoacetyl-CoA. (2S,3S)-3-Hydroxy-2-methylbutanoyl-CoA + NAD+ <=> 2-Methylacetoacetyl-CoA + NADH + H+ (R04203, EC 1.1.1.178, 1.1.1.35). Catalysed by 3-hydroxyacyl-CoA dehydrogenase: 128730436; 3-hydroxyacyl-CoA dehydrogenase / 3-hydroxy-2-methylbutyryl-CoA dehydrogenase: scu (128730893).
- (2S,3S)-3-Hydroxy-2-methylbutanoyl-CoA <=> 2-Methylbut-2-enoyl-CoA. (2S,3S)-3-Hydroxy-2-methylbutanoyl-CoA <=> 2-Methylbut-2-enoyl-CoA + H2O (R04204, EC 4.2.1.17). Catalysed by enoyl-CoA hydratase: Echs1; enoyl-CoA hydratase / long-chain 3-hydroxyacyl-CoA dehydrogenase: Mtpalpha.
- alpha-D-Glucose <=> alpha-D-Glucose 6-phosphate. alpha-D-Glucose + ADP <=> alpha-D-Glucose 6-phosphate + AMP (R09085, EC 2.7.1.147). Catalysed by ADP-dependent glucokinase: 128726413.
- Very-long-chain (3R)-3-hydroxyacyl-CoA <=> Very-long-chain 3-oxoacyl-CoA. Very-long-chain (3R)-3-hydroxyacyl-CoA + NADP+ <=> Very-long-chain 3-oxoacyl-CoA + NADPH + H+ (R10826, EC 1.1.1.330). Catalysed by 17beta-estradiol 17-dehydrogenase / very-long-chain 3-oxoacyl-CoA reductase: spidey (128731782).
- Very-long-chain (3R)-3-hydroxyacyl-CoA <=> Very-long-chain trans-2,3-dehydroacyl-CoA. Very-long-chain (3R)-3-hydroxyacyl-CoA <=> Very-long-chain trans-2,3-dehydroacyl-CoA + H2O (R10827, EC 4.2.1.134). Catalysed by very-long-chain (3R)-3-hydroxyacyl-CoA dehydratase: Hacd1 (128730641).
- Very-long-chain trans-2,3-dehydroacyl-CoA <=> Very-long-chain acyl-CoA. Very-long-chain acyl-CoA + NADP+ <=> Very-long-chain trans-2,3-dehydroacyl-CoA + NADPH + H+ (R10828, EC 1.3.1.93). Catalysed by very-long-chain enoyl-CoA reductase: Sc2 (128730696).
- UDP-glucose <=> D-Glucose 1-phosphate. UTP + D-Glucose 1-phosphate <=> Diphosphate + UDP-glucose (R00289, EC 2.7.7.9). Catalysed by UTP--glucose-1-phosphate uridylyltransferase: UGP (128730481).
- UDP-glucose <=> Amylose. UDP-glucose + Amylose <=> UDP + Amylose (R00292, EC 2.4.1.11). Catalysed by glycogen synthase: GlyS (128720010).
- D-Fructose <=> D-Fructose 6-phosphate. ATP + D-Fructose <=> ADP + D-Fructose 6-phosphate (R00760, EC 2.7.1.1). Catalysed by hexokinase: Hex-A.
- UDP-glucose <=> alpha,alpha'-Trehalose 6-phosphate. UDP-glucose + alpha-D-Glucose 6-phosphate <=> UDP + alpha,alpha'-Trehalose 6-phosphate (R02737, EC 2.4.1.15). Catalysed by trehalose 6-phosphate synthase/phosphatase: Tps1 (128725538).
- alpha,alpha'-Trehalose 6-phosphate <=> alpha,alpha-Trehalose. alpha,alpha'-Trehalose 6-phosphate + H2O <=> alpha,alpha-Trehalose + Orthophosphate (R02778, EC 3.1.3.12). Catalysed by trehalose 6-phosphate synthase/phosphatase: Tps1.
- (S)-3-Methyl-2-oxopentanoic acid + Enzyme N6-(lipoyl)lysine <=> [Dihydrolipoyllysine-residue (2-methylpropanoyl)transferase] S-(2-methylbutanoyl)dihydrolipoyllysine + CO2 (R04225, EC 1.2.4.4). Catalysed by 2-oxoisovalerate dehydrogenase E1 component subunit alpha: BckdhA (128730460); 2-oxoisovalerate dehydrogenase E1 component subunit beta: BckdhB (128723149).
- Enzyme N6-(dihydrolipoyl)lysine + NAD+ <=> Enzyme N6-(lipoyl)lysine + NADH + H+ (R07618, EC 1.8.1.4). Catalysed by dihydrolipoyl dehydrogenase: 128720241.

[Other genes on the map]
- 128731587: Golgi-resident PAP phosphatase [K15759; EC 3.1.3.7]

This pathway is Biosynthesis of secondary metabolites - Anopheles nili.
KEGG pathway anil01110

[Modules complete in this genome]
- C10-C20 isoprenoid biosynthesis, non-plant eukaryotes (M00367)
